Tryptophan metabolism in Chloroflexus aggregans (strain MD-66 / DSM 9485)
Subsystem of Path2Models BMID000000141602, a genome-scale metabolic model of Chloroflexus aggregans (strain MD-66 / DSM 9485). It holds 24 reactions and 27 genes.
The model assigns no subsystems; reactions are grouped by the KEGG pathway of their KEGG reaction, so a group may be only a fragment of its pathway. Arrows are two-way because the pipeline did not curate directions.

- H2O + crotonoyl-CoA(4-) ⇌ (S)-3-hydroxybutanoyl-CoA(4-) in the intracellular. (S)-3-Hydroxybutanoyl-CoA hydro-lyase (EC 4.2.1.-, 4.2.1.116, 4.2.1.17, 4.2.1.55), encoded by Cagg_1174 or MetaCyc_GHS8_373_MONOMER or MetaCyc_GHS8_1187_MONOMER or MetaCyc_GHS8_1822_MONOMER or MetaCyc_GHS8_2057_MONOMER.
- H(+) + NADH(2-) + acetoacetyl-CoA(4-) ⇌ (S)-3-hydroxybutanoyl-CoA(4-) + NAD(+) in the intracellular. (S)-3-Hydroxybutanoyl-CoA:NAD+ oxidoreductase (EC 1.1.1.157, 1.1.1.211, 1.1.1.35), encoded by Cagg_0347.
- CoA + 2-oxoadipate(2-) + NAD(+) ⇌ NADH(2-) + CO(2) + glutaryl-CoA(5-) in the intracellular. 2-oxoadipate dehydrogenase complex (EC 1.2.1.52, 1.2.4.2, 1.8.1.4, 2.3.1.61), encoded by Cagg_3723.
- CO(2) + crotonoyl-CoA(4-) + a reduced electron-transfer flavoprotein ⇌ Electron-transferring flavoprotein + glutaryl-CoA(5-) in the intracellular. Glutaryl-CoA:(acceptor) 2,3-oxidoreductase (decarboxylating) (EC 1.3.8.6, 1.3.99.7), encoded by Cagg_0077 or Cagg_0098.
- H(+) + 5-hydroxy-L-kynurenine ⇌ CO(2) + 5-hydroxykynurenamine in the intracellular. 5-Hydroxykynurenamine decarboxy-lyase (EC 4.1.1.28), encoded by Cagg_1126.
- H2O + 5-hydroxykynurenamine + dioxygen ⇌ NH4(+) + H2O + hydrogen peroxide + quinoline-4,6-diol in the intracellular. 5-Hydroxykynurenamine:oxygen oxidoreductase(deaminating)(flavin-containing) (EC 1.4.3.4), encoded by Cagg_2535.
- dioxygen + 3-Hydroxykynurenamine ⇌ NH4(+) + hydrogen peroxide + quinoline-4,8-diol in the intracellular. 3-Hydroxykynurenamine:oxygen oxidoreductase(deaminating)(flavin-containing) (EC 1.4.3.4), encoded by Cagg_2535.
- H(+) + H2O + serotonin + dioxygen ⇌ H(+) + (5-hydroxyindol-3-yl)acetaldehyde + NH4(+) + hydrogen peroxide in the intracellular. 5-Hydroxytryptamine:oxygen oxidoreductase(deaminating)(flavin-containing) (EC 1.4.3.21, 1.4.3.22, 1.4.3.4), encoded by Cagg_2535.
- 2 H(+) + NADH(2-) + (5-hydroxyindol-3-yl)acetate ⇌ (5-hydroxyindol-3-yl)acetaldehyde + H2O + NAD(+) in the intracellular. 5-Hydroxyindoleacetaldehyde:NAD+ oxidoreductase (EC 1.2.1.3), encoded by Cagg_1702 or MetaCyc_GHS8_2251_MONOMER.
- H(+) + (5-hydroxyindol-3-yl)acetate + hydrogen peroxide ⇌ (5-hydroxyindol-3-yl)acetaldehyde + H2O + dioxygen in the intracellular. 5-hydroxyindoleacetaldehyde:oxygen oxidoreductase (EC 1.2.3.1), encoded by Cagg_1702.
- H(+) + H2O + dioxygen + tryptaminium ⇌ H(+) + NH4(+) + hydrogen peroxide + indole-3-acetaldehyde in the intracellular. Tryptamine:oxygen oxidoreductase(deaminating) (EC 1.4.3.21, 1.4.3.22, 1.4.3.4), encoded by Cagg_2535.
- H2O + indole-3-acetaldehyde + NAD(+) ⇌ 2 H(+) + NADH(2-) + indole-3-acetate in the intracellular. Indole-3-acetaldehyde:NAD+ oxidoreductase (EC 1.2.1.3), encoded by Cagg_1702 or MetaCyc_GHS8_2251_MONOMER.
- H2O + indole-3-acetamide ⇌ NH4(+) + indole-3-acetate in the intracellular. Indole-3-acetamide amidohydrolase (EC 3.5.1.4), encoded by Cagg_1779 or Cagg_3400 or MetaCyc_GHS8_1801_MONOMER or MetaCyc_GHS8_3446_MONOMER or MetaCyc_GHS8_1473_MONOMER or MetaCyc_GHS8_2571_MONOMER.
- H(+) + indole-3-acetonitrile + 2 H2O ⇌ H(+) + NH4(+) + indole-3-acetate in the intracellular. 3-Indoleacetonitrile aminohydrolase (EC 3.5.5.1), encoded by MetaCyc_GHS8_714_MONOMER.
- H2O + 2-aminomuconic 6-semialdehyde + NAD(+) ⇌ 2 H(+) + NADH(2-) + 2-Aminomuconate in the intracellular. 2-Aminomuconate semialdehyde:NAD+ 6-oxidoreductase (EC 1.2.1.32), encoded by Cagg_2038.
- H(+) + cis,cis-2-amino-3-(3-oxoprop-1-enyl)but-2-enedioate ⇌ 3-hydroxyanthranilate + dioxygen in the intracellular. 3-Hydroxyanthranilate:oxygen 3,4-oxidoreductase (decyclizing) (EC 1.13.11.6), no gene assigned.
- H2O + 3-hydroxy-L-kynurenine zwitterion ⇌ H(+) + L-alanine zwitterion + 3-hydroxyanthranilate in the intracellular. 3-Hydroxy-L-kynurenine hydrolase (EC 3.7.1.3), encoded by Cagg_2100 or MetaCyc_GHS8_2128_MONOMER.
- H(+) + N-formylanthranilate + L-alanine zwitterion ⇌ N-formyl-L-kynurenine zwitterion + H2O in the intracellular. Formylkynurenine hydrolase (EC 3.7.1.3), encoded by Cagg_2100.
- H2O + L-kynurenine zwitterion ⇌ H(+) + anthranilate + L-alanine zwitterion in the intracellular. L-Kynurenine hydrolase (EC 3.7.1.3), encoded by Cagg_2100 or MetaCyc_GHS8_2128_MONOMER.
- H2O + NADP(+) + 3-hydroxy-L-kynurenine zwitterion ⇌ H(+) + L-kynurenine zwitterion + dioxygen + NADPH in the intracellular. L-Kynurenine,NADPH:oxygen oxidoreductase (3-hydroxylating) (EC 1.14.13.9), no gene assigned.
- H(+) + 5-hydroxy-L-tryptophan zwitterion ⇌ CO(2) + serotonin in the intracellular. 5-Hydroxy-L-tryptophan decarboxy-lyase (EC 4.1.1.28), encoded by Cagg_1126 or MetaCyc_GHS8_1138_MONOMER.
- H(+) + L-tryptophan zwitterion ⇌ CO(2) + tryptaminium in the intracellular. L-Tryptophan decarboxy-lyase (EC 4.1.1.28), encoded by Cagg_1126 or MetaCyc_GHS8_1138_MONOMER.
- CoA + acetoacetyl-CoA(4-) ⇌ 2 acetyl-CoA(4-) in the intracellular. Acetyl-CoA:acetyl-CoA C-acetyltransferase (EC 2.3.1.16, 2.3.1.9), encoded by Cagg_1143 or Cagg_1950 or Cagg_2466.
- H2O + quinolinate(2-) ⇌ cis,cis-2-amino-3-(3-oxoprop-1-enyl)but-2-enedioate in the intracellular. R04293, no gene assigned.